Fatty acid elongation in Mycoplasmoides pneumoniae
Subsystem of 2104.464 (emmamglass/PATHGENN), a genome-scale metabolic model of Mycoplasmoides pneumoniae. It holds 7 reactions and 1 gene.
The model file names no subsystems; reactions are grouped by the subsystem or pathway that their identifiers have in BiGG, VMH, KEGG or MetaCyc, so a group may be only a fragment of its pathway.
The model names genes by KEGG entries, such as dex:HWD60_13890. These are probably homologs, not this organism's own genes.

reaction | equation | compartment | EC | gene rule | PMID
Enoyl-Coa Hydratase (C8:0) | (S)-Hydroxyoctanoyl-CoA <-> (2E)-Octenoyl-CoA + H2O | cytosol | 4.2.1.17, 4.2.1.74 | dex:HWD60_13890 | -
Enoyl-Coa Hydratase (C6:0) | (S)-Hydroxyhexanoyl-CoA <-> (2E)-Hexenoyl-CoA + H2O | cytosol | 4.2.1.-, 4.2.1.17, 4.2.1.74 | dex:HWD60_13890 | -
Enoyl-Coa Hydratase (C14:0) | (S)-3-Hydroxytetradecanoyl-CoA <-> (2E)-Tetradecenoyl-CoA + H2O | cytosol | 4.2.1.17, 4.2.1.74 | dex:HWD60_13890 | -
Enoyl-Coa Hydratase (C12:0) | (S)-3-Hydroxydodecanoyl-CoA <-> (2E)-Dodecenoyl-CoA + H2O | cytosol | 4.2.1.17, 4.2.1.74 | dex:HWD60_13890 | -
Enoyl-Coa Hydratase (C10:0) | (S)-Hydroxydecanoyl-CoA <-> (2E)-Decenoyl-CoA + H2O | cytosol | 4.2.1.17, 4.2.1.74 | dex:HWD60_13890 | -
(3S)-3-Hydroxyacyl-CoA hydro-lyase | (S)-3-Hydroxyacyl-CoA <-> trans-2-Enoyl-CoA + H2O | cytosol | 4.2.1.-, 4.2.1.134, 4.2.1.17 | dex:HWD60_13890 | -
Enoyl-Coa Hydratase (C16:0) | (S)-3-Hydroxyhexadecanoyl-CoA <-> (2E)-Hexadecenoyl-CoA + H2O | cytosol | 4.2.1.17, 4.2.1.74 | dex:HWD60_13890 | -